Tepidimicrobiaceae_MAG_09__testmultiplegenomes_RAST_fbamodel_SEED_model (TheMEMOLab/SalmonMicrobialGenomeAtlas_SMGA): Porphyrin and chlorophyll metabolism
Organism: an organism or community that the file does not name
16 reactions and 6 genes.
The model file names no subsystems; reactions are grouped by the subsystem or pathway that their identifiers have in BiGG, VMH, KEGG or MetaCyc, so a group may be only a fragment of its pathway.

1. ATP:cob(I)yrinic acid-a,c-diamide Cobeta-adenosyltransferase (rxn03535_c0), EC 2.5.1.17
   ATP + H+ + Cob(I)yrinate diamide → Triphosphate + Adenosyl cobyrinate diamide  (cytosol_0)
   Genes: Tepidimicrobiaceae_MAG_09__testmultiplegenomes.RAST.CDS.654 or Tepidimicrobiaceae_MAG_09__testmultiplegenomes.RAST.CDS.1968

2. adenosylcobyric acid synthase (glutamine-hydrolysing) (rxn03540_c0), EC 6.3.5.10
   4 H2O + 4 ATP + 4 L-Glutamine + Adenosyl cobyrinate diamide → 4 ADP + 4 Phosphate + 4 L-Glutamate + 4 H+ + Adenosylcobyric acid  (cytosol_0)
   Genes: Tepidimicrobiaceae_MAG_09__testmultiplegenomes.RAST.CDS.1637 or Tepidimicrobiaceae_MAG_09__testmultiplegenomes.RAST.CDS.279

3. ATP:cobinamide Cobeta-adenosyltransferase (rxn05029_c0), EC 2.5.1.17
   ATP + H+ + Cobinamide → Triphosphate + Adenosyl cobinamide  (cytosol_0)
   Genes: Tepidimicrobiaceae_MAG_09__testmultiplegenomes.RAST.CDS.654 or Tepidimicrobiaceae_MAG_09__testmultiplegenomes.RAST.CDS.1968

4. Adenosyl cobinamide kinase (rxn03536_c0), EC 2.7.1.156
   ATP + Adenosyl cobinamide → ADP + H+ + Adenosyl cobinamide phosphate  (cytosol_0)
   Genes: Tepidimicrobiaceae_MAG_09__testmultiplegenomes.RAST.CDS.1634

5. Adenosyl cobinamide phosphate guanyltransferase (rxn03537_c0), EC 2.7.7.62
   GTP + Adenosyl cobinamide phosphate → PPi + H+ + Adenosylcobinamide-GDP  (cytosol_0)
   Genes: Tepidimicrobiaceae_MAG_09__testmultiplegenomes.RAST.CDS.1634

6. Adenosylcobalamin 5'-phosphate synthase (rxn03538_c0), EC 2.7.8.26
   alpha-Ribazole + Adenosylcobinamide-GDP ⇌ H+ + GMP + Calomide  (cytosol_0)
   Genes: Tepidimicrobiaceae_MAG_09__testmultiplegenomes.RAST.CDS.1635

7. rxn04413 (rxn04413_c0), EC 2.7.1.156
   GTP + Adenosyl cobinamide → GDP + H+ + Adenosyl cobinamide phosphate  (cytosol_0)
   Genes: Tepidimicrobiaceae_MAG_09__testmultiplegenomes.RAST.CDS.1634

8. ATP:cob(I)alamin Co-beta-adenosyltransferase (rxn01084_c0), EC 2.5.1.17
   ATP + Cbl → Calomide + Triphosphate  (cytosol_0)
   Genes: Tepidimicrobiaceae_MAG_09__testmultiplegenomes.RAST.CDS.654 or Tepidimicrobiaceae_MAG_09__testmultiplegenomes.RAST.CDS.1968

9. 5 aminolevulinate hydro lyase adding 5 aminolevulinate and cyclizing porphobilinogen forming (rxn00029_c0), EC 4.2.1.24
   2 5-Aminolevulinate → H+ + Porphobilinogen + 2 H2O  (cytosol_0)
   Genes: unknown gene

10. porphobilinogen 4 2 carboxyethyl 3 carboxymethylpyrrol 2 ylmethyltransferase hydrolysing (rxn00060_c0), EC 2.5.1.61, 4.3.1.8
   H2O + 4 Porphobilinogen → Hydroxymethylbilane + 4 NH3  (cytosol_0)
   Genes: unknown gene

11. Hydroxymethylbilane hydro-lyase(cyclizing) (rxn02264_c0), EC 4.2.1.75
   Hydroxymethylbilane → UroporphyrinogenIII + H2O  (cytosol_0)
   Genes: unknown gene

12. S-Adenosyl-L-methionine:uroporphyrin-III C-methyltransferase (rxn02287_c0), EC 2.1.1.107
   2 S-Adenosyl-L-methionine + UroporphyrinogenIII → H+ + Precorrin 2 + 2 S-Adenosyl-homocysteine  (cytosol_0)
   Genes: unknown gene

13. S-Adenosyl-L-methionine:uroporphyrin-III C-methyltransferase (rxn02774_c0), EC 1.3.1.76
   Precorrin 2 + NAD → NADH + 2 H+ + Sirohydrochlorin  (cytosol_0)
   Genes: unknown gene

14. S-Adenosyl-L-methionine:uroporphyrin-III C-methyltransferase (rxn02056_c0), EC 4.99.1.4
   Sirohydrochlorin + Fe2+ → 2 H+ + Siroheme  (cytosol_0)
   Genes: unknown gene

15. Nicotinate nucleotide dimethylbenzimidazole phospho D ribosyltransferase (rxn02897_c0), EC 2.4.2.21
   Nicotinate ribonucleotide + Dimethylbenzimidazole → Niacin + H+ + alpha-Ribazole 5'-phosphate  (cytosol_0)
   Genes: unknown gene

16. alpha-ribazole 5-phosphate phosphatase (rxn03150_c0), EC 3.1.3.73
   H2O + alpha-Ribazole 5'-phosphate → Phosphate + alpha-Ribazole  (cytosol_0)
   Genes: unknown gene

Genes: Tepidimicrobiaceae_MAG_09__testmultiplegenomes.RAST.CDS.654, Tepidimicrobiaceae_MAG_09__testmultiplegenomes.RAST.CDS.1968, Tepidimicrobiaceae_MAG_09__testmultiplegenomes.RAST.CDS.1634, Tepidimicrobiaceae_MAG_09__testmultiplegenomes.RAST.CDS.1637, Tepidimicrobiaceae_MAG_09__testmultiplegenomes.RAST.CDS.279, Tepidimicrobiaceae_MAG_09__testmultiplegenomes.RAST.CDS.1635